Pathway: Citrate cycle (TCA cycle) - Aureimonas sp. OT7
KEGG pathway aala00020
Organism: Aureimonas sp. OT7 (Prokaryotes > Bacteria > Alphaproteobacteria > Aureimonas)
Projected from a reference pathway through KEGG orthologs, so not all of it need apply to this organism.
Class: Metabolism > Carbohydrate metabolism

The citrate cycle (TCA cycle, Krebs cycle) is an important aerobic pathway for the final steps of the oxidation of carbohydrates and fatty acids. The cycle starts with acetyl-CoA, the activated form of acetate, derived from glycolysis and pyruvate oxidation for carbohydrates and from beta oxidation of fatty acids. The two-carbon acetyl group in acetyl-CoA is transferred to the four-carbon compound of oxaloacetate to form the six-carbon compound of citrate. In a series of reactions two carbons in citrate are oxidized to CO2 and the reaction pathway supplies NADH for use in the oxidative phosphorylation and other metabolic processes. The pathway also supplies important precursor metabolites including 2-oxoglutarate. At the end of the cycle the remaining four-carbon part is transformed back to oxaloacetate. According to the genome sequence data, many organisms seem to lack genes for the full cycle, but contain genes for specific segments.

## Citrate cycle (TCA cycle, Krebs cycle) (module M00009, complete in this genome)
1. Acetyl-CoA + Oxaloacetate <=> Citrate. Citrate + CoA <=> Acetyl-CoA + H2O + Oxaloacetate (R00351, EC 2.3.3.1). Catalysed by citrate synthase: gltA (IGS74_13100).
2. Citrate <=> Isocitrate. Citrate <=> cis-Aconitate + H2O (R01325, EC 4.2.1.3). Catalysed by aconitate hydratase A / 2-methylisocitrate dehydratase: acnA (IGS74_04725). Then: Isocitrate <=> cis-Aconitate + H2O (R01900, EC 4.2.1.3). Catalysed by aconitate hydratase A / 2-methylisocitrate dehydratase: acnA. Alternatively: Citrate <=> Isocitrate (R01324, EC 4.2.1.3). Catalysed by aconitate hydratase A / 2-methylisocitrate dehydratase: acnA.
3. Isocitrate => 2-Oxoglutarate. Isocitrate + NADP+ <=> Oxalosuccinate + NADPH + H+ (R01899, EC 1.1.1.42). Catalysed by isocitrate dehydrogenase: IGS74_15375. Then: Oxalosuccinate <=> 2-Oxoglutarate + CO2 (R00268, EC 1.1.1.42). Catalysed by isocitrate dehydrogenase: IGS74_15375. Alternatively: Isocitrate + NADP+ <=> 2-Oxoglutarate + CO2 + NADPH + H+ (R00267, EC 1.1.1.42). Catalysed by isocitrate dehydrogenase: IGS74_15375.
4. 2-Oxoglutarate + Enzyme N6-(lipoyl)lysine => [Dihydrolipoyllysine-residue succinyltransferase] S-succinyldihydrolipoyllysine. 2-Oxoglutarate + Thiamin diphosphate <=> 3-Carboxy-1-hydroxypropyl-ThPP + CO2 (R00621, EC 1.2.4.2). Catalysed by 2-oxoglutarate dehydrogenase E1 component: IGS74_01915. Then: 3-Carboxy-1-hydroxypropyl-ThPP + Enzyme N6-(lipoyl)lysine <=> [Dihydrolipoyllysine-residue succinyltransferase] S-succinyldihydrolipoyllysine + Thiamin diphosphate (R03316, EC 1.2.4.2). Catalysed by 2-oxoglutarate dehydrogenase E1 component: IGS74_01915. Alternatively: 2-Oxoglutarate + Enzyme N6-(lipoyl)lysine <=> [Dihydrolipoyllysine-residue succinyltransferase] S-succinyldihydrolipoyllysine + CO2 (R01700, EC 1.2.4.2). Catalysed by 2-oxoglutarate dehydrogenase E1 component: IGS74_01915.
5. [Dihydrolipoyllysine-residue succinyltransferase] S-succinyldihydrolipoyllysine <=> Succinyl-CoA + Enzyme N6-(dihydrolipoyl)lysine. Succinyl-CoA + Enzyme N6-(dihydrolipoyl)lysine <=> CoA + [Dihydrolipoyllysine-residue succinyltransferase] S-succinyldihydrolipoyllysine (R02570, EC 2.3.1.61). Catalysed by 2-oxoglutarate dehydrogenase E2 component (dihydrolipoamide succinyltransferase): odhB (IGS74_01910).
6. Enzyme N6-(dihydrolipoyl)lysine <=> Enzyme N6-(lipoyl)lysine. Enzyme N6-(dihydrolipoyl)lysine + NAD+ <=> Enzyme N6-(lipoyl)lysine + NADH + H+ (R07618, EC 1.8.1.4). Catalysed by dihydrolipoyl dehydrogenase: IGS74_01895, lpdA (IGS74_12995).
7. Succinyl-CoA <=> Succinate. ATP + Succinate + CoA <=> ADP + Orthophosphate + Succinyl-CoA (R00405, EC 6.2.1.5). Catalysed by succinyl-CoA synthetase alpha subunit: sucD (IGS74_01920); succinyl-CoA synthetase beta subunit: sucC (IGS74_01925).
8. Succinate <=> Fumarate. Quinone + Succinate <=> Hydroquinone + Fumarate (R02164, EC 1.3.5.1). Catalysed by succinate dehydrogenase flavoprotein subunit: IGS74_04855; succinate dehydrogenase iron-sulfur subunit: IGS74_04875; succinate dehydrogenase cytochrome b subunit: sdhC (IGS74_04845); succinate dehydrogenase membrane anchor subunit: sdhD (IGS74_04850).
9. Fumarate <=> (S)-Malate. (S)-Malate <=> Fumarate + H2O (R01082, EC 4.2.1.2). Catalysed by fumarate hydratase, class I: IGS74_16295; fumarate hydratase, class II: fumC (IGS74_06715).
10. (S)-Malate => Oxaloacetate. (S)-Malate + NAD+ <=> Oxaloacetate + NADH + H+ (R00342, EC 1.1.1.37). Catalysed by malate dehydrogenase: mdh (IGS74_01930). Alternatively: (S)-Malate + Quinone <=> Oxaloacetate + Hydroquinone (R00361, EC 1.1.5.4). Catalysed by malate dehydrogenase (quinone): mqo (IGS74_04115).

## Pyruvate oxidation, pyruvate => acetyl-CoA (module M00307, complete in this genome)
1. Pyruvate + Thiamin diphosphate => 2-(alpha-Hydroxyethyl)thiamine diphosphate. Pyruvate + Thiamin diphosphate <=> 2-(alpha-Hydroxyethyl)thiamine diphosphate + CO2 (R00014, EC 1.2.4.1). Catalysed by pyruvate dehydrogenase E1 component subunit alpha: pdhA (IGS74_13010); pyruvate dehydrogenase E1 component subunit beta: IGS74_13005.
2. 2-(alpha-Hydroxyethyl)thiamine diphosphate + Enzyme N6-(lipoyl)lysine <=> [Dihydrolipoyllysine-residue acetyltransferase] S-acetyldihydrolipoyllysine + Thiamin diphosphate (R03270, EC 1.2.4.1). Catalysed by pyruvate dehydrogenase E1 component subunit alpha: pdhA; pyruvate dehydrogenase E1 component subunit beta: IGS74_13005.
3. [Dihydrolipoyllysine-residue acetyltransferase] S-acetyldihydrolipoyllysine <=> Acetyl-CoA + Enzyme N6-(dihydrolipoyl)lysine. Acetyl-CoA + Enzyme N6-(dihydrolipoyl)lysine <=> CoA + [Dihydrolipoyllysine-residue acetyltransferase] S-acetyldihydrolipoyllysine (R02569, EC 2.3.1.12). Catalysed by pyruvate dehydrogenase E2 component (dihydrolipoyllysine-residue acetyltransferase): IGS74_13000.
  Alternative to steps 1-3: Pyruvate => Acetyl-CoA. Pyruvate + CoA + NAD+ <=> Acetyl-CoA + CO2 + NADH + H+ (R00209, EC 1.2.1.104). Catalysed by pyruvate dehydrogenase E1 component subunit alpha: pdhA; pyruvate dehydrogenase E1 component subunit beta: IGS74_13005; dihydrolipoyl dehydrogenase: IGS74_01895, lpdA; pyruvate dehydrogenase E2 component (dihydrolipoyllysine-residue acetyltransferase): IGS74_13000.
4. Enzyme N6-(dihydrolipoyl)lysine <=> Enzyme N6-(lipoyl)lysine. Reaction R07618 (IGS74_01895, lpdA), as in step 6 of module M00009.

## Further reactions
  Oxaloacetate => Phosphoenolpyruvate. ATP + Oxaloacetate <=> ADP + Phosphoenolpyruvate + CO2 (R00341, EC 4.1.1.49). Catalysed by phosphoenolpyruvate carboxykinase (ATP): IGS74_05310.
  Pyruvate => Oxaloacetate. ATP + Pyruvate + HCO3- <=> ADP + Orthophosphate + Oxaloacetate (R00344, EC 6.4.1.1). Catalysed by pyruvate carboxylase: pyc (IGS74_18605).

## Modules complete in this genome
  Citrate cycle, first carbon oxidation, oxaloacetate => 2-oxoglutarate (M00010)
  Citrate cycle, second carbon oxidation, 2-oxoglutarate => oxaloacetate (M00011)
  Gluconeogenesis, oxaloacetate => fructose-6P (M00003)
  Citrate cycle (TCA cycle, Krebs cycle) (M00009)
  Pyruvate oxidation, pyruvate => acetyl-CoA (M00307)
